One subsystem of carveme_chrys (tamascogustavo/projeto_henrique), a genome-scale metabolic model of an organism or community that the file does not name: 65 reactions and 37 genes.
The model file names no subsystems; reactions are grouped by the subsystem or pathway that their identifiers have in BiGG, VMH, KEGG or MetaCyc, so a group may be only a fragment of its pathway.

1. Adenylate kinase, EC 2.7.4.3
   AMP + ATP <-> 2 ADP  (cytosol)
   Genes: g13029_t1 or g7050_t1

2. Adentylate kinase (GTP), EC 2.7.4.10, 2.7.4.4
   AMP + GTP <-> ADP + GDP  (cytosol)
   Genes: g13029_t1

3. Adentylate kinase (ITP)
   AMP + ITP <-> ADP + IDP  (cytosol)
   Genes: g13029_t1

4. Adenylate cyclase, EC 4.6.1.1
   ATP -> CAMP + Diphosphate  (cytosol)
   Genes: g7923_t1

5. 3',5'-cyclic-nucleotide phosphodiesterase, EC 3.1.4.17, 3.1.4.53
   CAMP + H2O -> AMP + H+  (cytosol)
   Genes: g4739_t1 or g5386_t1

6. ADPribose diphosphatase, EC 3.6.1.13
   ADPribose + H2O -> AMP + 2 H+ + Alpha-D-Ribose 5-phosphate  (cytosol)
   Genes: g9319_t1

7. AMP nucleosidase, EC 3.2.2.4
   AMP + H2O -> Adenine + Alpha-D-Ribose 5-phosphate  (cytosol)
   Genes: g11363_t1

8. Adenine phosphoribosyltransferase, EC 2.4.2.7, 2.4.2.8
   Adenine + 5-Phospho-alpha-D-ribose 1-diphosphate -> AMP + Diphosphate  (cytosol)
   Genes: g482_t1

9. Purine-nucleoside phosphorylase (Adenosine), EC 2.4.2.1
   Adenosine + Phosphate <-> Adenine + Alpha-D-Ribose 1-phosphate  (cytosol)
   Genes: g7719_t1 or g9756_t1

10. Purine-nucleoside phosphorylase (Deoxyadenosine), EC 2.4.2.1
   Deoxyadenosine + Phosphate <-> 2-Deoxy-D-ribose 1-phosphate + Adenine  (cytosol)
   Genes: g7719_t1 or g9756_t1

11. Deoxyuridine phosphorylase, EC 2.4.2.1, 2.4.2.2, 2.4.2.3, 2.4.2.4
   Deoxyuridine + Phosphate <-> 2-Deoxy-D-ribose 1-phosphate + Uracil  (cytosol)
   Genes: g9756_t1

12. Purine-nucleoside phosphorylase (Deoxyguanosine), EC 2.4.2.1, 2.4.2.4
   Deoxyguanosine + Phosphate <-> 2-Deoxy-D-ribose 1-phosphate + Guanine  (cytosol)
   Genes: g7719_t1 or g9756_t1

13. Purine-nucleoside phosphorylase (Deoxyinosine), EC 2.4.2.1, 2.4.2.4
   Deoxyinosine + Phosphate <-> 2-Deoxy-D-ribose 1-phosphate + Hypoxanthine  (cytosol)
   Genes: g7719_t1 or g9756_t1

14. Thymidine phosphorylase, EC 2.4.2.2, 2.4.2.4
   Phosphate + Thymidine <-> 2-Deoxy-D-ribose 1-phosphate + Thymine  (cytosol)
   Genes: g9756_t1

15. Hypoxanthine phosphoribosyltransferase (Hypoxanthine), EC 2.4.2.8
   Hypoxanthine + 5-Phospho-alpha-D-ribose 1-diphosphate -> IMP + Diphosphate  (cytosol)
   Genes: g11952_t1

16. Purine-nucleoside phosphorylase (Inosine), EC 2.4.2.1, 2.4.2.15
   Inosine + Phosphate <-> Hypoxanthine + Alpha-D-Ribose 1-phosphate  (cytosol)
   Genes: g7719_t1 or g9756_t1

17. Purine-nucleoside phosphorylase (Guanosine), EC 2.4.2.1, 2.4.2.15
   Guanosine + Phosphate <-> Guanine + Alpha-D-Ribose 1-phosphate  (cytosol)
   Genes: g7719_t1 or g9756_t1

18. Guanine deaminase, EC 3.5.4.3
   Guanine + H2O + H+ -> Ammonium + Xanthine  (cytosol)
   Genes: g8165_t1 or g8673_t1

19. Purine-nucleoside phosphorylase (Xanthosine), EC 2.4.2.-, 2.4.2.1
   Phosphate + Xanthosine <-> Alpha-D-Ribose 1-phosphate + Xanthine  (cytosol)
   Genes: g7719_t1 or g9756_t1

20. Xanthine dehydrogenase, EC 1.17.1.4
   H2O + NAD+ + Xanthine -> H+ + NADH + Urate  (cytosol)

21. Xanthine phosphoribosyltransferase, EC 2.4.2.22, 2.4.2.8
   5-Phospho-alpha-D-ribose 1-diphosphate + Xanthine -> Diphosphate + Xanthosine 5'-phosphate  (cytosol)
   Genes: g11952_t1

22. Guanine phosphoribosyltransferase, EC 2.4.2.22, 2.4.2.7, 2.4.2.8
   Guanine + 5-Phospho-alpha-D-ribose 1-diphosphate -> GMP + Diphosphate  (cytosol)
   Genes: g11952_t1

23. Guanylate kinase (GMP:ATP), EC 2.7.4.8
   ATP + GMP <-> ADP + GDP  (cytosol)
   Genes: g11825_t1 or g12027_t1

24. Uracil phosphoribosyltransferase, EC 2.4.2.9
   5-Phospho-alpha-D-ribose 1-diphosphate + Uracil -> Diphosphate + UMP  (cytosol)
   Genes: g8018_t1

25. 5'-nucleotidase (UMP), EC 3.1.3.5
   H2O + UMP -> Phosphate + Uridine  (cytosol)
   Genes: g810_t1

26. Uridine kinase  ATPUridine, EC 2.7.1.213, 2.7.1.48
   ATP + Uridine -> ADP + H+ + UMP  (cytosol)
   Genes: g5075_t1

27. UMP kinase, EC 2.7.4.14, 2.7.4.22, 2.7.4.4
   ATP + UMP <-> ADP + UDP  (cytosol)
   Genes: g13227_t1

28. Uridine kinase (GTP:Uridine), EC 2.7.1.48
   GTP + Uridine -> GDP + H+ + UMP  (cytosol)
   Genes: g5075_t1

29. Cytosine deaminase, EC 3.5.4.1
   Cytosine + H2O + H+ -> Ammonium + Uracil  (cytosol)
   Genes: g9536_t1

30. Deoxyadenylate kinase, EC 2.7.4.11, 2.7.4.13, 2.7.4.3
   ATP + DAMP <-> ADP + DADP  (cytosol)
   Genes: g7050_t1

31. Nucleoside-diphosphate kinase (ATP:dADP), EC 2.7.4.6
   ATP + DADP <-> ADP + DATP  (cytosol)
   Genes: g9244_t1

32. Deoxyguanylate kinase (dGMP:ATP), EC 2.7.4.12, 2.7.4.13, 2.7.4.8
   ATP + DGMP <-> ADP + DGDP  (cytosol)
   Genes: g11825_t1 or g12027_t1

33. Nucleoside-diphosphate kinase (ATP:dGDP), EC 2.7.4.6
   ATP + DGDP <-> ADP + DGTP  (cytosol)
   Genes: g9244_t1

34. GTP diphosphohydrolase, EC 3.6.1.5
   GTP + 2 H2O -> GMP + 2 H+ + 2 Phosphate  (cytosol)
   Genes: g9179_t1

35. Inosine hydrolase, EC 3.2.2.1, 3.2.2.2, 3.2.2.8
   H2O + Inosine -> Hypoxanthine + D-Ribose  (cytosol)
   Genes: g713_t1

36. Nucleoside diphosphatase  GDP, EC 3.6.1.42, 3.6.1.5, 3.6.1.6
   GDP + H2O -> GMP + H+ + Phosphate  (cytosol)
   Genes: g9179_t1

37. Nucleoside diphosphatase  UDP, EC 3.1.3.2, 3.6.1.5, 3.6.1.6, 3.6.1.9
   H2O + UDP -> H+ + Phosphate + UMP  (cytosol)
   Genes: g9179_t1

38. Nucleoside-diphosphate kinase (ATP:GDP), EC 2.7.4.6
   ATP + GDP <-> ADP + GTP  (cytosol)
   Genes: g9244_t1

39. Nucleoside-diphosphate kinase (ATP:UDP), EC 2.7.4.6
   ATP + UDP <-> ADP + UTP  (cytosol)
   Genes: g9244_t1

40. Ribonucleoside triphosphate reductase  UTP, EC 1.17.4.2
   Reduced thioredoxin + UTP -> DUTP + H2O + Oxidized thioredoxin  (cytosol)
   Genes: g3574_t1

41. DUTP diphosphatase, EC 3.6.1.-, 3.6.1.23, 3.6.1.9
   DUTP + H2O -> DUMP + H+ + Diphosphate  (cytosol)
   Genes: g5699_t1

42. Thymidylate synthase, EC 2.1.1.45
   DUMP + 5,10-Methylenetetrahydrofolate -> 7,8-Dihydrofolate + DTMP  (cytosol)
   Genes: g4369_t1

43. DTMP kinase, EC 2.7.4.12, 2.7.4.13, 2.7.4.9
   ATP + DTMP <-> ADP + DTDP  (cytosol)
   Genes: g11825_t1

44. Nucleoside-diphosphate kinase (ATP:dTDP), EC 2.7.4.6
   ATP + DTDP <-> ADP + DTTP  (cytosol)
   Genes: g9244_t1

45. Uridylate kinase (dUMP), EC 2.7.4.13, 2.7.4.4, 2.7.4.9
   ATP + DUMP <-> ADP + DUDP  (cytosol)
   Genes: g11825_t1 or g13227_t1

46. Nucleoside-diphosphate kinase (ATP:dUDP), EC 2.7.4.6
   ATP + DUDP <-> ADP + DUTP  (cytosol)
   Genes: g9244_t1

47. Nicotinate-nucleotide adenylyltransferase, EC 2.7.7.1, 2.7.7.18
   ATP + H+ + Nicotinate D-ribonucleotide <-> Deamino-NAD+ + Diphosphate  (cytosol)
   Genes: g3961_t1

48. 5'-nucleotidase (CMP), EC 3.1.3.5, 3.1.3.91
   CMP + H2O -> Cytidine + Phosphate  (cytosol)
   Genes: g810_t1

49. Cytidine deaminase, EC 3.5.4.5
   Cytidine + H2O + H+ -> Ammonium + Uridine  (cytosol)
   Genes: g4534_t1

50. Cytidine kinase (GTP), EC 2.7.1.213, 2.7.1.48
   Cytidine + GTP -> CMP + GDP + H+  (cytosol)
   Genes: g5075_t1

51. 5'-nucleotidase (AMP), EC 3.1.3.5
   AMP + H2O -> Adenosine + Phosphate  (cytosol)
   Genes: g3406_t1

52. Adenosine kinase, EC 2.7.1.20, 2.7.1.74
   Adenosine + ATP -> ADP + AMP + H+  (cytosol)
   Genes: g3572_t1

53. Nucleoside-triphosphatase (GTP), EC 3.6.1.15, 3.6.1.5, 3.6.5.1, 3.6.5.2, 3.6.5.3, 3.6.5.4, 3.6.5.5, 3.6.5.6
   GTP + H2O -> GDP + H+ + Phosphate  (cytosol)
   Genes: g6489_t1 or g8197_t1 or (g6489_t1 and g7337_t1)

54. Ribonucleoside-diphosphate reductase (ADP), EC 1.17.4.1
   ADP + Reduced thioredoxin -> DADP + H2O + Oxidized thioredoxin  (cytosol)
   Genes: g2515_t1 or (g225_t1 and g2515_t1) or (g226_t1 and g2515_t1) or (g225_t1 and g2515_t1 and g3574_t1)

55. Ribonucleoside-diphosphate reductase (GDP), EC 1.17.4.1
   GDP + Reduced thioredoxin -> DGDP + H2O + Oxidized thioredoxin  (cytosol)
   Genes: g2515_t1 or (g225_t1 and g2515_t1) or (g226_t1 and g2515_t1) or (g225_t1 and g2515_t1 and g3574_t1)

56. Ribonucleoside-diphosphate reductase (UDP), EC 1.17.4.1
   Reduced thioredoxin + UDP -> DUDP + H2O + Oxidized thioredoxin  (cytosol)
   Genes: (g225_t1 and g2515_t1) or (g226_t1 and g2515_t1) or (g225_t1 and g2515_t1 and g3574_t1)

57. Ribonucleoside triphosphate reductase  ATP, EC 1.17.4.2
   ATP + Reduced thioredoxin -> DATP + H2O + Oxidized thioredoxin  (cytosol)
   Genes: g3574_t1

58. Ribonucleoside triphosphate reductase  GTP, EC 1.17.4.2
   GTP + Reduced thioredoxin -> DGTP + H2O + Oxidized thioredoxin  (cytosol)
   Genes: g3574_t1

59. Xanthosine hydrolase, EC 3.2.2.1
   H2O + Xanthosine -> D-Ribose + Xanthine  (cytosol)
   Genes: g713_t1

60. DCTP deaminase, EC 3.5.4.13
   DCTP + H2O + H+ -> DUTP + Ammonium  (cytosol)
   Genes: g7256_t1

61. Nucleoside-diphosphate kinase (ATP:CDP), EC 2.7.4.6
   ATP + CDP <-> ADP + CTP  (cytosol)
   Genes: g9244_t1

62. Nucleoside-triphosphatase (CTP), EC 3.6.1.15, 3.6.1.5
   CTP + H2O -> CDP + H+ + Phosphate  (cytosol)
   Genes: g3406_t1

63. Ribonucleoside-diphosphate reductase (CDP), EC 1.17.4.1
   CDP + Reduced thioredoxin -> DCDP + H2O + Oxidized thioredoxin  (cytosol)
   Genes: g2515_t1 or (g225_t1 and g2515_t1) or (g226_t1 and g2515_t1) or (g225_t1 and g2515_t1 and g3574_t1)

64. Nucleoside-diphosphate kinase (ATP:dCDP), EC 2.7.4.6
   ATP + DCDP <-> ADP + DCTP  (cytosol)
   Genes: g9244_t1

65. Ribonucleoside triphosphate reductase  CTP, EC 1.17.4.2
   CTP + Reduced thioredoxin -> DCTP + H2O + Oxidized thioredoxin  (cytosol)
   Genes: g3574_t1

Genes: g13029_t1, g7050_t1, g7923_t1, g3572_t1, g9319_t1, g482_t1, g11363_t1, g9536_t1, g4534_t1, g5075_t1, g7256_t1, g11825_t1, g12027_t1, g9756_t1, g5699_t1, g9179_t1, g8165_t1, g8673_t1, g11952_t1, g713_t1, g9244_t1, g3961_t1, g810_t1, g3406_t1, g6489_t1, g8197_t1, g7337_t1, g4739_t1, g5386_t1, g7719_t1, g2515_t1, g225_t1, g226_t1, g3574_t1, g4369_t1, g13227_t1, g8018_t1

Subsystem: Nucleotide Salvage Pathway